Cardiolipin Biosynthesis CL(20:4(5Z,8Z,11Z,14Z)/22:5(4Z,7Z,10Z,13Z,16Z)/18:2(9Z,12Z)/18:4(6Z,9Z,12Z,15Z)) (PW255746)

Organism: Homo sapiens
Category: Metabolic

Summary:
Cardiolipin (CL) is an important component of the inner mitochondrial membrane where it constitutes about 20% of the total lipid composition. It is essential for the optimal function of numerous enzymes that are involved in mitochondrial energy metabolism (Wikipedia). Cardiolipin biosynthesis occurs mainly in the mitochondria, but there also exists an alternative synthesis route for CDP-diacylglycerol that takes place in the endoplasmic reticulum. This second route may supplement this pathway. All membrane-localized enzymes are coloured dark green in the image. First, dihydroxyacetone phosphate (or glycerone phosphate) from glycolysis is used by the cytosolic enzyme glycerol-3-phosphate dehydrogenase [NAD(+)] to synthesize sn-glycerol 3-phosphate. Second, the mitochondrial outer membrane enzyme glycerol-3-phosphate acyltransferase esterifies an acyl-group to the sn-1 position of sn-glycerol 3-phosphate to form 1-acyl-sn-glycerol 3-phosphate (lysophosphatidic acid or LPA). Third, the enzyme 1-acyl-sn-glycerol-3-phosphate acyltransferase converts LPA into phosphatidic acid (PA or 1,2-diacyl-sn-glycerol 3-phosphate) by esterifying an acyl-group to the sn-2 position of the glycerol backbone. PA is then transferred to the inner mitochondrial membrane to continue cardiolipin synthesis. Fourth, magnesium-dependent phosphatidate cytidylyltransferase catalyzes the conversion of PA into CDP-diacylglycerol. Fifth, CDP-diacylglycerol--glycerol-3-phosphate 3-phosphatidyltransferase synthesizes phosphatidylglycerophosphate (PGP). Sixth, phosphatidylglycerophosphatase and protein-tyrosine phosphatase dephosphorylates PGP to form phosphatidylglycerol (PG). Last, cardiolipin synthase catalyzes the synthesis of cardiolipin by transferring a phosphatidyl group from a second CDP-diacylglycerol to PG. It requires a divalent metal cation cofactor.

Proteins:
Glycerol-3-phosphate dehydrogenase [NAD(+)], cytoplasmic (GPD1, P21695); 1-Acyl-sn-glycerol-3-phosphate acyltransferase epsilon (AGPAT5, Q9NUQ2); Phosphatidate cytidylyltransferase 2 (CDS2, O95674); CDP-diacylglycerol--glycerol-3-phosphate 3-phosphatidyltransferase, mitochondrial (PGS1, Q32NB8); Phosphatidylglycerophosphatase and protein-tyrosine phosphatase 1 (PTPMT1, Q8WUK0); Cardiolipin synthase (CRLS1, Q9UJA2); Glycerol-3-phosphate acyltransferase

Genes in the diagram:
GPAM

Metabolites:
Arachidonyl-CoA; CDP-DG(20:4(5Z,8Z,11Z,14Z)/22:5(4Z,7Z,10Z,13Z,16Z)); Coenzyme A; Cytidine monophosphate; Cytidine triphosphate; Dihydroxyacetone phosphate; Glycerol 3-phosphate; Hydrogen Ion; LysoPA(20:4(5Z,8Z,11Z,14Z)/0:0); NAD; NADH; Osbondoyl-CoA; PA(20:4(5Z,8Z,11Z,14Z)/22:5(4Z,7Z,10Z,13Z,16Z)); PG(16:0/16:0); PGP(20:4(5Z,8Z,11Z,14Z)/22:5(4Z,7Z,10Z,13Z,16Z)); Phosphate; Pyrophosphate; Water

Reactions among these elements:
1. Dihydroxyacetone phosphate + NADH => Glycerol 3-phosphate + NAD; catalyst: Glycerol-3-phosphate dehydrogenase [NAD(+)], cytoplasmic (GPD1)
2. Arachidonyl-CoA + Glycerol 3-phosphate => Coenzyme A + LysoPA(20:4(5Z,8Z,11Z,14Z)/0:0); catalyst: Glycerol-3-phosphate acyltransferase (GPAM)
3. LysoPA(20:4(5Z,8Z,11Z,14Z)/0:0) + Osbondoyl-CoA => PA(20:4(5Z,8Z,11Z,14Z)/22:5(4Z,7Z,10Z,13Z,16Z)) + Coenzyme A; catalyst: 1-Acyl-sn-glycerol-3-phosphate acyltransferase epsilon (AGPAT5)
4. Cytidine triphosphate + PA(20:4(5Z,8Z,11Z,14Z)/22:5(4Z,7Z,10Z,13Z,16Z)) => Pyrophosphate + CDP-DG(20:4(5Z,8Z,11Z,14Z)/22:5(4Z,7Z,10Z,13Z,16Z)); catalyst: Phosphatidate cytidylyltransferase 2 (CDS2)
5. CDP-DG(20:4(5Z,8Z,11Z,14Z)/22:5(4Z,7Z,10Z,13Z,16Z)) + Glycerol 3-phosphate => PGP(20:4(5Z,8Z,11Z,14Z)/22:5(4Z,7Z,10Z,13Z,16Z)) + Cytidine monophosphate; catalyst: CDP-diacylglycerol--glycerol-3-phosphate 3-phosphatidyltransferase, mitochondrial (PGS1)

References:
PMID 16678169, PMID 21173190, PMID 22409430, PMID 18238778, PMID 16460752